685782.3 (emmamglass/ProbioticsAndWomensHealth): Metabolism of xenobiotics by cytochrome P450
Organism: Bartonella rochalimae ATCC BAA-1498
20 reactions and 2 genes.
The model file names no subsystems; reactions are grouped by the subsystem or pathway that their identifiers have in BiGG, VMH, KEGG or MetaCyc, so a group may be only a fragment of its pathway.
The model names genes by KEGG entries, such as bals:HWV54_06770. These are probably homologs, not this organism's own genes.

- Chloral hydrate + NADH + H+ <-> Trichloroethanol + H2O + NAD in the cytosol. Trichloroethanol:NAD+ oxidoreductase (EC 1.1.1.1), encoded by bals:HWV54_06770.
- 2,3-Epoxyaflatoxin B1 + GSH <-> Aflatoxin B1exo-8,9-epoxide-GSH in the cytosol. glutathione-S-transferase (EC 2.5.1.18), encoded by bara:BA1379B_009760.
- 2,2-Dichlorooxirane + GSH <-> 2-(S-Glutathionyl)acetyl chloride + Cl- + H+ in the cytosol. 1,1-Dichloroethylene-Epoxide:Glutathione S-(Chloroepoxyethyl)Transferase [2-(S-Glutathionyl)Acetyl-Chloride-Forming] (EC 2.5.1.18), encoded by bara:BA1379B_009760.
- TCE + GSH <-> DCVG + H+ + Cl- in the cytosol. Trichloroethene:Glutathione S-(1,2-Dichlorovinyl)Transferase (EC 2.5.1.18), encoded by bara:BA1379B_009760.
- GSH + 2-(S-Glutathionyl)acetyl chloride <-> 2-(S-Glutathionyl)acetyl glutathione + H+ + Cl- in the cytosol. 2-(S-Glutathionyl)Acetyl-Chloride:Glutathione 2-(S-Glutathionyl)Acetyltransferase (EC 2.5.1.18), encoded by bara:BA1379B_009760.
- Chloroacetyl chloride + GSH <-> S-(2-Chloroacetyl)glutathione + H+ + Cl- in the cytosol. Chloroacetyl-Chloride:Glutathione S-Chloroacetyltransferase (EC 2.5.1.18), encoded by bara:BA1379B_009760.
- 1-Nitronaphthalene-5,6-oxide + GSH <-> 1-Nitro-5-hydroxy-6-glutathionyl-5,6-dihydronaphthalene in the cytosol. 1-Nitro-5-Hydroxy-6-Glutathionyl-5,6-Dihydronaphthalene Glutathione-Lyase (Epoxide-Forming) (EC 2.5.1.18), encoded by bara:BA1379B_009760.
- 1-Nitronaphthalene-7,8-oxide + GSH <-> 1-Nitro-7-hydroxy-8-glutathionyl-7,8-dihydronaphthalene in the cytosol. 1-Nitro-7-Hydroxy-8-Glutathionyl-7,8-Dihydronaphthalene Glutathione-Lyase (Epoxide-Forming) (EC 2.5.1.18), encoded by bara:BA1379B_009760.
- Bromobenzene-2,3-oxide + GSH <-> 2,3-Dihydro-2-S-glutathionyl-3-hydroxy bromobenzene in the cytosol. 2,3-Dihydro-2-S-Glutathionyl-3-Hydroxy Bromobenzene Glutathione-Lyase (Epoxide-Forming) (EC 2.5.1.18), encoded by bara:BA1379B_009760.
- Benzo[a]pyrene-cis-7,8-dihydrodiol + GSH <-> 7,8-Dihydro-7-hydroxy-8-S-glutathionyl-benzo[a]pyrene + H2O in the cytosol. 7,8-dihydro-7-hydroxy-8-S-glutathionyl-benzo[a]pyrene hydrolase (EC 2.5.1.18), encoded by bara:BA1379B_009760.
- (1S,2R)-Naphthalene epoxide + GSH <-> (1S)-Hydroxy-(2S)-glutathionyl-1,2-dihydronaphthalene in the cytosol. (1S)-Hydroxy-(2S)-Glutathionyl-1,2-Dihydronaphthalene Glutathione-Lyase (Epoxide-Forming) (EC 2.5.1.18), encoded by bara:BA1379B_009760.
- 2,2-Dichloroacetaldehyde + GSH <-> S-(2,2-Dichloro-1-hydroxy)ethyl glutathione in the cytosol. S-(2,2-Dichloro-1-Hydroxy)Ethyl-Glutathione 2,2-Dichloroacetaldehyde-Lyase (Glutathione-Forming) (EC 2.5.1.18), encoded by bara:BA1379B_009760.
- Benzo[a]pyrene-4,5-oxide + GSH <-> 4,5-Dihydro-4-hydroxy-5-S-glutathionyl-benzo[a]pyrene in the cytosol. 4,5-Dihydro-4-Hydroxy-5-S-Glutathionyl-Benzo[A]Pyrene Glutathione-Lyase (Epoxide-Forming) (EC 2.5.1.18), encoded by bara:BA1379B_009760.
- 2-Bromoacetaldehyde + GSH <-> HBr + S-(Formylmethyl)glutathione + H+ in the cytosol. 2-Bromoacetaldehyde:Glutathione S-(Formylmethyl)Transferase (EC 2.5.1.18), encoded by bara:BA1379B_009760.
- 1,2-Dibromoethane + GSH <-> Glutathione episulfonium ion + H+ + 2 HBr in the cytosol. 1,2-Dibromoethane:Glutathione Ethylenetransferase (EC 2.5.1.18), encoded by bara:BA1379B_009760.
- GSH + (1S,2R)-Naphthalene epoxide <-> (1R)-Glutathionyl-(2R)-hydroxy-1,2-dihydronaphthalene in the cytosol. (1R)-Glutathionyl-(2R)-Hydroxy-1,2-Dihydronaphthalene Glutathione-Lyase (Epoxide-Forming) (EC 2.5.1.18), encoded by bara:BA1379B_009760.
- Bromobenzene-3,4-oxide + GSH <-> 3,4-Dihydro-3-hydroxy-4-S-glutathionyl bromobenzene in the cytosol. 3,4-Dihydro-3-Hydroxy-4-S-Glutathionyl Bromobenzene Glutathione-Lyase (Epoxide-Forming) (EC 2.5.1.18), encoded by bara:BA1379B_009760.
- GSH + 1-Nitronaphthalene-5,6-oxide <-> 1-Nitro-5-glutathionyl-6-hydroxy-5,6-dihydronaphthalene in the cytosol. 1-Nitro-5-Glutathionyl-6-Hydroxy-5,6-Dihydronaphthalene Glutathione-Lyase (Epoxide-Forming) (EC 2.5.1.18), encoded by bara:BA1379B_009760.
- (1R,2S)-Naphthalene epoxide + GSH <-> (1R)-Hydroxy-(2R)-glutathionyl-1,2-dihydronaphthalene in the cytosol. (1R)-Hydroxy-(2R)-Glutathionyl-1,2-Dihydronaphthalene Glutathione-Lyase (Epoxide-Forming) (EC 2.5.1.18), encoded by bara:BA1379B_009760.
- GSH + 1-Nitronaphthalene-7,8-oxide <-> 1-Nitro-7-glutathionyl-8-hydroxy-7,8-dihydronaphthalene in the cytosol. 1-Nitro-7-Glutathionyl-8-Hydroxy-7,8-Dihydronaphthalene Glutathione-Lyase (Epoxide-Forming) (EC 2.5.1.18), encoded by bara:BA1379B_009760.